# Biotin metabolism - Idiomarina sp. OT37-5b
KEGG pathway idt00780
Organism: Idiomarina sp. OT37-5b (Prokaryotes > Bacteria > other Gammaproteobacteria > Idiomarina)
Derived from the reference map by orthology, which does not show that the pathway is active here.
Only part of this genome's gene assignments is listed here.
Class: Metabolism > Metabolism of cofactors and vitamins

Biotin (vitamin H or vitamin B7) is the essential cofactor of biotin-dependent carboxylases, such as pyruvate carboxylase and acetyl-CoA carboxylase. Mammals cannot synthesize biotin, while in bacteria, fungi, and plants it is synthesized from pimelate thioester through different pathways. In E. coli and many organisms, pimelate thioester is derived from malonyl-ACP. The pathway starts with the methylation to malonyl-ACP methyl ester, followed by the fatty acid chain elongation cycle to form pimeloyl-ACP methyl ester, which is then demethylated to form pimeloyl-ACP. Pimeloyl-ACP is converted to biotin through the final four steps in the biotin bicyclic ring assembly, which are conserved among biotin-producing organisms. In B. subtilis, biotin is derived from pimeloyl-ACP formed by oxidative cleavage of long-chain acyl-ACPs. Some bacteria synthesize biotin from pimeloyl-CoA derived from pimelate. Biotin is covalently attached to biotin-dependent carboxylase by biotin protein ligase, also known as holocarboxylase synthase in mammals, to form an active holocarboxylase. After degradation of the biotinylated carboxylase into biocytin, it is further degraded by biotinidase to release free biotin, which is recycled in holocarboxylase synthesis. Biotin is catabolized by beta-oxidation of the valeric acid side chain or oxidation of sulfur in the heterocyclic ring.

Biotin biosynthesis, pimeloyl-ACP/CoA => biotin (module M00123, complete in this genome):
1. Pimeloyl-[acyl-carrier protein] => 8-Amino-7-oxononanoate. Pimeloyl-[acyl-carrier protein] + L-Alanine <=> 8-Amino-7-oxononanoate + Acyl-carrier protein + CO2 (R10124, EC 2.3.1.47). Catalysed by 8-amino-7-oxononanoate synthase: C5610_06355.
2. New starting compound: Pimeloyl-CoA => 8-Amino-7-oxononanoate. Pimeloyl-CoA + L-Alanine <=> 8-Amino-7-oxononanoate + CoA + CO2 (R03210, EC 2.3.1.47). Catalysed by 8-amino-7-oxononanoate synthase: C5610_06355.
3. 8-Amino-7-oxononanoate => 7,8-Diaminononanoate. S-Adenosyl-L-methionine + 8-Amino-7-oxononanoate <=> S-Adenosyl-4-methylthio-2-oxobutanoate + 7,8-Diaminononanoate (R03231, EC 2.6.1.62). Catalysed by adenosylmethionine---8-amino-7-oxononanoate aminotransferase: C5610_06365.
4. 7,8-Diaminononanoate => Dethiobiotin. ATP + 7,8-Diaminononanoate + CO2 <=> ADP + Orthophosphate + Dethiobiotin (R03182, EC 6.3.3.3). Catalysed by dethiobiotin synthetase: bioD (C5610_06345).
5. Dethiobiotin => Biotin. Dethiobiotin + Sulfur donor + 2 S-Adenosyl-L-methionine + 2 e- + 2 H+ <=> Biotin + 2 L-Methionine + 2 5'-Deoxyadenosine (R01078, EC 2.8.1.6). Catalysed by biotin synthase: bioB (C5610_06360).

Pimeloyl-ACP biosynthesis, BioC-BioH pathway, malonyl-ACP => pimeloyl-ACP (module M00572, partly present):
1. Malonyl-[acyl-carrier protein] => Malonyl-[acp] methyl ester. S-Adenosyl-L-methionine + Malonyl-[acyl-carrier protein] <=> S-Adenosyl-L-homocysteine + Malonyl-[acp] methyl ester (R09543, EC 2.1.1.197). Catalysed by malonyl-CoA O-methyltransferase: C5610_06350.
2. Malonyl-[acp] methyl ester => 3-Ketoglutaryl-[acp] methyl ester. Malonyl-[acp] methyl ester + Malonyl-[acyl-carrier protein] <=> 3-Ketoglutaryl-[acp] methyl ester + CO2 + Acyl-carrier protein (R10115, EC 2.3.1.41). Catalysed by 3-oxoacyl-[acyl-carrier-protein] synthase I: C5610_03690.
3. 3-Ketoglutaryl-[acp] methyl ester => 3-Hydroxyglutaryl-[acp] methyl ester. 3-Ketoglutaryl-[acp] methyl ester + NADPH + H+ <=> 3-Hydroxyglutaryl-[acp] methyl ester + NADP+ (R10116, EC 1.1.1.100). Catalysed by 3-oxoacyl-[acyl-carrier protein] reductase: C5610_04580, fabG (C5610_06440).
4. 3-Hydroxyglutaryl-[acp] methyl ester => Enoylglutaryl-[acp] methyl ester. 3-Hydroxyglutaryl-[acp] methyl ester <=> Enoylglutaryl-[acp] methyl ester + H2O (R10117, EC 4.2.1.59). Catalysed by 3-hydroxyacyl-[acyl-carrier-protein] dehydratase: fabZ (C5610_04800).
5. Enoylglutaryl-[acp] methyl ester => Glutaryl-[acp] methyl ester. Reaction R10118.
6. Glutaryl-[acp] methyl ester => 3-Ketopimeloyl-[acp] methyl ester. Glutaryl-[acp] methyl ester + Malonyl-[acyl-carrier protein] <=> 3-Ketopimeloyl-[acp] methyl ester + CO2 + Acyl-carrier protein (R10119, EC 2.3.1.41). Catalysed by 3-oxoacyl-[acyl-carrier-protein] synthase I: C5610_03690.
7. 3-Ketopimeloyl-[acp] methyl ester => 3-Hydroxypimeloyl-[acp] methyl ester. 3-Ketopimeloyl-[acp] methyl ester + NADPH + H+ <=> 3-Hydroxypimeloyl-[acp] methyl ester + NADP+ (R10120, EC 1.1.1.100). Catalysed by 3-oxoacyl-[acyl-carrier protein] reductase: C5610_04580, fabG.
8. 3-Hydroxypimeloyl-[acp] methyl ester => Enoylpimeloyl-[acp] methyl ester. 3-Hydroxypimeloyl-[acp] methyl ester <=> Enoylpimeloyl-[acp] methyl ester + H2O (R10121, EC 4.2.1.59). Catalysed by 3-hydroxyacyl-[acyl-carrier-protein] dehydratase: fabZ.
9. Enoylpimeloyl-[acp] methyl ester => Pimeloyl-[acyl-carrier protein] methyl ester. Reaction R10122.
10. Pimeloyl-[acyl-carrier protein] methyl ester => Pimeloyl-[acyl-carrier protein]. Pimeloyl-[acyl-carrier protein] methyl ester + H2O <=> Pimeloyl-[acyl-carrier protein] + Methanol (R09725, EC 3.1.1.85). Catalysed by pimeloyl-[acyl-carrier protein] methyl ester esterase: bioH (C5610_00895).

Further reactions:
8-Amino-7-(carboxyamino)nonanoate => Dethiobiotin. 8-Amino-7-(carboxyamino)nonanoate + ATP <=> Dethiobiotin + ADP + Orthophosphate (R12934, EC 6.3.3.3). Catalysed by dethiobiotin synthetase: bioD.
Biotin => Biotinyl-5'-AMP. ATP + Biotin <=> Diphosphate + Biotinyl-5'-AMP (R01074, EC 6.3.4.15). Catalysed by BirA family transcriptional regulator, biotin operon repressor / biotin---[acetyl-CoA-carboxylase] ligase: C5610_10015.
Biotinyl-5'-AMP => Holo-[carboxylase]. Biotinyl-5'-AMP + Apo-[carboxylase] <=> AMP + Holo-[carboxylase] (R05145, EC 6.3.4.15). Catalysed by BirA family transcriptional regulator, biotin operon repressor / biotin---[acetyl-CoA-carboxylase] ligase: C5610_10015.

Modules complete in this genome:
Biotin biosynthesis, pimeloyl-ACP/CoA => biotin (M00123)
